One subsystem of KBase model GCF_001902315.1, a genome-scale metabolic model of Staphylococcus succinus: 9 reactions and 7 genes.
The model file names no subsystems; reactions are grouped by the subsystem or pathway that their identifiers have in BiGG, VMH, KEGG or MetaCyc, so a group may be only a fragment of its pathway.

1. UDPglucose 4-epimerase, EC 5.1.3.2
   UDP-glucose <-> UDP-galactose  (cytosol)
   Genes: BK815_RS12590

2. UTP:alpha-D-galactose-1-phosphate uridylyltransferase, EC 2.7.7.10
   UTP + D-Galactose 1-phosphate <-> PPi + UDP-galactose  (cytosol)
   Genes: BK815_RS12595

3. Galactitol-1-phosphate:NAD oxidoreductase, EC 1.1.1.-, 1.1.1.251
   NAD + Galactitol 1-phosphate <-> NADH + H+ + D-Tagatose 6-phosphate  (cytosol)
   Genes: BK815_RS09880

4. ATP:D-tagatose-6-phosphate 1-phosphotransferase, EC 2.7.1.11, 2.7.1.144, 2.7.1.56
   ATP + D-Tagatose 6-phosphate <-> ADP + H+ + D-Tagatose 1,6-biphosphate  (cytosol)
   Genes: BK815_RS06825 or BK815_RS01885

5. a-galactosidase (stachyose), EC 3.2.1.22
   H2O + Stachyose -> Galactose + Melitose  (cytosol)
   Genes: BK815_RS08600

6. melibiose galactohydrolase, EC 3.2.1.22
   H2O + Melibiose <-> D-Glucose + Galactose  (cytosol)
   Genes: BK815_RS08600

7. ATP:D-galactose 1-phosphotransferase, EC 2.7.1.6
   ATP + Galactose <-> ADP + H+ + D-Galactose 1-phosphate  (cytosol)
   Genes: BK815_RS12585

8. Raffinose galactohydrolase, EC 3.2.1.22
   H2O + Melitose -> Sucrose + Galactose  (cytosol)
   Genes: BK815_RS08600

9. rxn03838, EC 3.2.1.22
   H2O + Manninotriose -> Galactose + Melibiose  (cytosol)
   Genes: BK815_RS08600

Genes: BK815_RS06825, BK815_RS01885, BK815_RS12590, BK815_RS08600, BK815_RS09880, BK815_RS12595, BK815_RS12585

Subsystem: Galactose metabolism